A KEGG organism pathway
Organism: Escherichia coli O127:H6 E2348/69 (EPEC) (Prokaryotes > Bacteria > Enterobacteria > Escherichia)
Genes are placed on KEGG's reference pathway by orthology. The organism may not use every step.

## Interactions and regulation (reference wiring, genes placed by orthology)
  Key: -> activation, -| inhibition, => induced expression, =| repressed expression, --- binding, -+- dissociation, ..> indirect effect, -/- lost interaction, ... state change.
  Sulfate/Thiosulfate is linked to the complex of cysA + cysW + cysU + cysP (relation type not given)
  Orthophosphate is linked to the complex of pstB + pstA + pstC + pstS (relation type not given)
  L-Lysine/L-Arginine/L-Ornithine is linked to the complex of argT + hisQ + hisM + hisP (relation type not given)
  L-Glutamine is linked to the complex of glnQ + glnP + glnH (relation type not given)
  Orthophosphoric monoester is linked to the complex of phnC + phnE + phnD (relation type not given)
  L-Histidine is linked to the complex of hisP + hisQ + hisM + hisJ (relation type not given)
  Taurine is linked to the complex of tauB + tauC + tauA (relation type not given)
  Alkanesulfonate is linked to the complex of ssuB + ssuC + ssuA (relation type not given)
  L-Arginine is linked to the complex of artP + artQ + artM + artI + artJ (relation type not given)
  L-Glutamate/L-Aspartate is linked to the complex of gltL + gltJ + gltK + gltI (relation type not given)
  Spermidine/Putrescine is linked to the complex of potA + potB + potC + potD (relation type not given)
  Thiamine is linked to the complex of thiQ + thiP + tbpA (relation type not given)
  Molybdate is linked to the complex of modF + modC + modB + modA (relation type not given)
  L-Cystine is linked to the complex of yecC + yecS + fliY (relation type not given)
  L-Amino acid is linked to the complex of yhdZ + yhdY + yhdX + yhdW (relation type not given)
  Lipoprotein is linked to the complex of lolD + lolC/lolE (relation type not given)
  Putrescine is linked to the complex of potI + potG + potF + potH (relation type not given)
  Lipopolysaccharide is linked to the complex of lptB + yjgQ/E2348C_3266 [lptG] + yjgP/E2348C_3267 [lptF] (relation type not given)
  Heme is linked to the complex of ccmA + ccmB + ccmC (relation type not given)
  Maltose/Maltodextrin is linked to the complex of malK/ycjV + malG + malF + malE (relation type not given)
  Betaine/Choline/L-Proline is linked to the complex of proV + proW + proX (relation type not given)
  Betaine/Choline/L-Proline is linked to the complex of yehX + yehW/yehY + osmF (relation type not given)
  Galactose oligosaccharide/Cyclomaltodextrin/Maltodextrin is linked to malK/ycjV (relation type not given)
  L-Valine/L-Leucine/L-Isoleucine is linked to the complex of livF + livG + livM + livH + livK/livJ (relation type not given)
  Melibiose/Raffinose/Isomaltotriose is linked to ycjV (relation type not given)
  Mannitol/D-Sorbitol is linked to malK/ycjV (relation type not given)
  D-Methionine is linked to the complex of metN + metI + metQ/nlpA (relation type not given)
  Sucrose/Maltose/alpha,alpha-Trehalose is linked to ycjV (relation type not given)
  Oligopeptide is linked to the complex of oppF + oppD + oppC + oppB + mppA/oppA (relation type not given)
  Dipeptide/Heme/5-Aminolevulinate is linked to the complex of dppF + dppD + dppC + dppB + dppA (relation type not given)
  alpha,alpha-Trehalose/Maltose is linked to malK (relation type not given)
  Glutathione is linked to the complex of gsiA + gsiD + gsiC + gsiB (relation type not given)
  Nickel(2+) is linked to the complex of nikE + nikD + nikC + nikB + nikA (relation type not given)
  Cellobiose is linked to ycjV (relation type not given)
  alpha-1,5-L-Arabinobiose/alpha-1,5-L-Arabinotriose/alpha-1,5-L-Arabinotetraose is linked to ycjV (relation type not given)
  Chitobiose is linked to ycjV (relation type not given)
  Phospholipid is linked to the complex of yrbF + yrbE + yrbC + yrbD + yrbB (relation type not given)
  Vitamin B12 is linked to the complex of btuD + btuC + btuF (relation type not given)
  Coelichelin/Fe-enterobactin is linked to the complex of fepB + fepD + fepC + fepG (relation type not given)
  Fe(III)hydroxamate is linked to the complex of fhuD + fhuB + fhuC (relation type not given)
  D-Glucose/D-Mannose is linked to ycjV (relation type not given)
  Zinc cation is linked to the complex of znuC + znuB + znuA (relation type not given)
  L-Arabinose is linked to the complex of araG + araF (relation type not given)
  Methyl beta-D-galactoside is linked to the complex of mglA + mglC + mglB (relation type not given)
  D-Xylose is linked to the complex of xylG + xylH + xylF (relation type not given)
  AI-2/D-Ribose/D-Xylose is linked to the complex of rbsA + rbsC + rbsB (relation type not given)
  D-Galactofuranose is linked to the complex of ytfQ + ytfR + ytfT/yjfF (relation type not given)
  D-Allose is linked to the complex of alsA + alsC + alsB (relation type not given)
  Biotin is linked to the complex of E2348C_3177 [ecfT] + E2348C_3178 [ecfA1] (relation type not given)
  sn-Glycerol 3-phosphate is linked to the complex of ugpC + ugpE + ugpA + ugpB (relation type not given)

## Genes
  cysP (E2348C_2610): thiosulfate transporter subunit [K02048]
  sbp (E2348C_4221): sulfate transporter subunit [K23163]
  cysU (E2348C_2609): sulfate, thiosulfate transport system permease T protein; membrane component of ABC superfamily [K02046]
  cysW (E2348C_2608): sulfate transport system permease W protein; membrane component of ABC superfamily [K02047]
  cysA (E2348C_2607): sulfate/thiosulfate transporter subunit [K02045; EC 7.3.2.3]
  tauA (E2348C_0305): taurine transporter subunit TauA [K15551]
  tauC (E2348C_0307): taurine transporter subunit TauC, membrane component of ABC superfamily [K15552]
  tauB (E2348C_0306): taurine transporter subunit TauB [K10831; EC 7.6.2.7]
  ssuA (E2348C_0929): alkanesulfonate transporter subunit, periplasmic-binding component of ABC superfamily [K15553]
  ssuC (E2348C_0927): alkanesulfonate transporter subunit, membrane component of ABC superfamily [K15554]
  ssuB (E2348C_0926): alkanesulfonate transporter subunit [K15555; EC 7.6.2.14]
  modA (E2348C_0640): molybdate transporter subunit [K02020]
  modB (E2348C_0641): molybdate transport permease protein ModB; membrane component of ABC superfamily [K02018]
  modC (E2348C_0642): molybdate transporter subunit [K02017; EC 7.3.2.5]
  modF (E2348C_0637): fused molybdate transporter subunits of ABCsuperfamily: ATP-binding components [K05776]
  tbpA (E2348C_0074): thiamin transporter subunit TbpA [K02064]
  thiP (E2348C_0073): fused thiamin transporter subunits of ABC superfamily: membrane components [K02063]
  thiQ (E2348C_0072): thiamin transporter subunit [K02062; EC 7.6.2.15]
  potD (E2348C_1215): polyamine transporter subunit PotD [K11069]
  potC (E2348C_1216): polyamine transporter subunit PotC [K11070]
  potB (E2348C_1266): polyamine transporter subunit [K11071]
  potA (E2348C_1267): polyamine transporter subunit [K11072; EC 7.6.2.11]
  potF (E2348C_0851): putrescine transporter subunit PotF: periplasmic-binding component of ABC superfamily [K11073]
  potI (E2348C_0854): putrescine transporter subunit PotI: membrane component of ABC superfamily [K11074]
  potH (E2348C_0853): putrescine transporter subunit PotH: membrane component of ABC superfamily [K11075]
  potG (E2348C_0852): putrescine transporter subunit PotG: ATP-binding component of ABC superfamily [K11076; EC 7.6.2.16]
  proX (E2348C_2944): glycine betaine transporter subunit [K02002]
  proW (E2348C_2943): high-affinity transport system for glycine betaine and proline; membrane component of ABC superfamily [K02001]
  proV (E2348C_2942): glycine betaine transporter subunit [K02000; EC 7.6.2.9]
  osmF (E2348C_2278): predicted transporter subunit: periplasmic-binding component of ABC superfamily [K05845]
  yehW (E2348C_2275): predicted transporter subunit: membrane component of ABC superfamily [K05846]
  yehY (E2348C_2277): predicted transporter subunit: membrane component of ABC superfamily [K05846]
  yehX (E2348C_2276): predicted transporter subunit: ATP-binding component of ABC superfamily [K05847; EC 7.6.2.9]
  malE (E2348C_4349): maltose transporter subunit [K10108]
  malF (E2348C_4348): maltose transporter subunit [K10109]
  malG (E2348C_4347): maltose transporter subunit [K10110]
  malK (E2348C_4350): fused maltose transport subunit, ATP-binding component of ABC superfamily/regulatory protein [K10111; EC 7.5.2.-]
  ycjV (E2348C_1511): predicted sugar transporter subunit: ATP-binding component of ABC superfamily [K10112; EC 7.5.2.-]
  yphF (E2348C_2825): predicted sugar transporter subunit: periplasmic-binding component of ABC superfamily [K23545]
  yphD (E2348C_2823): predicted sugar transporter subunit: membrane component of ABC superfamily [K23546]
  yphE (E2348C_2824): fused predicted sugar transporter subunits of ABC superfamily: ATP-binding components [K23547]
  yrbC (E2348C_3471): predicted ABC-type organic solvent transporter [K07323]
  yrbD (E2348C_3472): predicted ABC-type organic solvent transporter [K02067]
  yrbE (E2348C_3473): predicted toluene transporter subunit: membrane component of ABC superfamily [K02066]
  yrbB (E2348C_3470): predicted protein [K07122]
  yrbF (E2348C_3474): predicted toluene transporter subunit: ATP-binding component of ABC superfamily [K02065]
  rbsB (E2348C_4061): D-ribose transporter subunit [K10439]
  rbsC (E2348C_4060): D-ribose transporter subunit [K10440]
  rbsA (E2348C_4059): fused D-ribose transporter subunits of ABC superfamily: ATP-binding components [K10441; EC 7.5.2.7]
  rbsD (E2348C_4058): predicted cytoplasmic sugar-binding protein [K06726; EC 5.4.99.62]
  araF (E2348C_2022): L-arabinose transporter subunit [K10537]
  araG (E2348C_2021): fused L-arabinose transporter subunits of ABC superfamily: ATP-binding components [K10539; EC 7.5.2.12]
  ytfQ (E2348C_4554): predicted sugar transporter subunit: periplasmic-binding component of ABC superfamily [K23508]
  ytfT (E2348C_4556): predicted sugar transporter subunit: membrane component of ABC superfamily [K23509]
  yjfF (E2348C_4557): predicted sugar transporter subunit: membrane component of ABC superfamily [K23509]
  ytfR (E2348C_4555): predicted sugar transporter subunit: ATP-binding component of ABC superfamily [K10820; EC 7.5.2.9]
  mglB (E2348C_2296): methyl-galactoside transporter subunit [K10540]
  mglC (E2348C_2294): methyl-galactoside transporter subunit [K10541]
  mglA (E2348C_2295): fused methyl-galactoside transporter subunits of ABC superfamily: ATP-binding components [K10542; EC 7.5.2.11]
  xylF (E2348C_3818): D-xylose transporter subunit [K10543]
  xylH (E2348C_3820): putative xylose transport, membrane component; membrane component of ABC superfamily XylH [K10544]
  xylG (E2348C_3819): fused D-xylose transporter subunits of ABC superfamily: ATP-binding components [K10545; EC 7.5.2.10]
  alsB (E2348C_4417): D-allose transporter subunit [K10549]
  alsC (E2348C_4415): D-allose transporter subunit [K10550]
  alsA (E2348C_4416): fused D-allose transporter subunits of ABC superfamily: ATP binding components [K10551; EC 7.5.2.8]
  ugpB (E2348C_3693): glycerol-3-phosphate transporter subunit [K05813]
  ugpA (E2348C_3692): sn-glycerol 3-phosphate transport system, integral membrane protein; membrane component of ABC superfamily [K05814]
  ugpE (E2348C_3691): glycerol-3-phosphate transporter subunit [K05815]
  ugpC (E2348C_3690): ATP-binding component of sn-glycerol 3-phosphate transport system [K05816; EC 7.6.2.10]
  pstS (E2348C_4038): high-affinity phosphate-specific transport system; periplasmic phosphate-binding protein; periplasmic-binding component PstS of ABC superfamily [K02040]
  pstC (E2348C_4037): high-affinity phosphate-specific transport system, cytoplasmic membrane component; membrane component PstC of ABC superfamily [K02037]
  pstA (E2348C_4036): high-affinity phosphate-specific transport system, cytoplasmic membrane component; membrane component PstC of ABC superfamily [K02038]
  pstB (E2348C_4035): ATP-binding component of high-affinity phosphate-specific transport system; ATP-binding component PstB of ABC superfamily [K02036; EC 7.3.2.1]
  phnD (E2348C_4433): phosphonate/organophosphate ester transporter subunit [K02044]
  phnE (E2348C_4432): phosphonate/organophosphate ester transporter subunit PhnE, membrane component of ABC superfamily [K02042]
  phnC (E2348C_4434): phosphonate/organophosphate ester transporter subunit [K02041; EC 7.3.2.2]
  argT (E2348C_2450): lysine/arginine/ornithine transporter subunit [K10013]
  hisM (E2348C_2447): histidine/lysine/arginine/ornithine transporter subunit [K10015]
  hisQ (E2348C_2448): histidine/lysine/arginine/ornithine transporter subunit HisQ, membrane component of ABC superfamily [K10016]
  hisP (E2348C_2446): histidine/lysine/arginine/ornithine transporter subunit [K10017; EC 7.4.2.1]
  hisJ (E2348C_2449): histidine/lysine/arginine/ornithine transporter subunit [K10014]
  glnH (E2348C_0763): glutamine transporter subunit [K10036]
  glnP (E2348C_0762): glutamine transporter subunit [K10037]
  glnQ (E2348C_0761): glutamine transporter subunit [K10038; EC 7.4.2.1]
  artJ (E2348C_0857): arginine 3rd transport system periplasmic binding protein ArtJ [K09996]
  artI (E2348C_0860): arginine transporter subunit [K09997]
  artM (E2348C_0858): arginine 3rd transport system permease protein ArtM; membrane component of ABC superfamily [K09998]
  artQ (E2348C_0859): arginine 3rd transport system permease protein ArtQ; membrane component of ABC superfamily [K09999]
  artP (E2348C_0861): arginine transporter subunit [K10000; EC 7.4.2.1]
  gltI (E2348C_0548): glutamate and aspartate transporter subunit [K10001]
  gltK (E2348C_0546): glutamate/aspartate transport system permease GltK; membrane component of ABC superfamily [K10002]
  gltJ (E2348C_0547): glutamate/aspartate transport system permease GltJ; membrane component of ABC superfamily [K10003]
  gltL (E2348C_0545): glutamate and aspartate transporter subunit [K10004; EC 7.4.2.1]
  yhdW (E2348C_3538): predicted periplasmic binding transport protein; periplasmic-binding component of ABC superfamily [K09969]
  yhdX (E2348C_3539): predicted amino-acid transporter subunit [K09970]
  yhdY (E2348C_3540): predicted amino-acid transporter subunit [K09971]
  yhdZ (E2348C_3541): predicted amino-acid transporter subunit [K09972; EC 7.4.2.1]
  fliY (E2348C_2038): cystine transporter subunit [K02424]
  yecS (E2348C_2036): predicted transporter subunit: membrane component of ABC superfamily [K10009]
  yecC (E2348C_2035): predicted transporter subunit: ATP-binding component of ABC superfamily [K10010; EC 7.4.2.1]
  livK (E2348C_3698): leucine transporter subunit [K01999]
  livJ (E2348C_3700): leucine/isoleucine/valine transporter subunit [K01999]
  livH (E2348C_3697): high-affinity branched-chain amino acid transport system; membrane component; membrane component of ABC superfamily [K01997]
  livM (E2348C_3696): high-affinity branched-chain amino acid transport; membrane component of ABC superfamily [K01998]
  livG (E2348C_3695): leucine/isoleucine/valine transporter subunit [K01995]
  livF (E2348C_3694): leucine/isoleucine/valine transporter subunit [K01996]
  metQ (E2348C_0203): DL-methionine transporter subunit [K02073]
  nlpA (E2348C_3975): cytoplasmic membrane lipoprotein-28 [K02073]
  metI (E2348C_0204): DL-methionine transporter subunit [K02072]
  metN (E2348C_0205): DL-methionine transporter subunit MetN, ATP-binding component of ABC superfamily [K02071]
  mppA (E2348C_1523): murein tripeptide (L-ala-gamma-D-glutamyl-meso-DAP) transporter subunit [K15580]
  oppA (E2348C_1369): oligopeptide transporter subunit OppA [K15580]
  oppB (E2348C_1370): oligopeptide transporter subunit OppB [K15581]
  oppC (E2348C_1371): oligopeptide transporter subunit OppC [K15582]
  oppD (E2348C_1372): oligopeptide transporter subunit OppD [K15583]
  oppF (E2348C_1373): oligopeptide transporter subunit OppF, ATP-binding component of ABC superfamily [K10823]
  dppA (E2348C_3792): dipeptide transporter [K12368]
  dppB (E2348C_3791): dipeptide transporter [K12369]
  dppC (E2348C_3790): dipeptide transporter [K12370]
  dppD (E2348C_3789): putative ATP-binding component of dipeptide transport system [K12371]
  dppF (E2348C_3788): dipeptide transporter [K12372]
  sapA (E2348C_1493): predicted peptide transport periplasmic protein SapA; periplasmic-binding component of ABC superfamily [K19226]
  sapB (E2348C_1492): predicted peptide transport permease protein SapB; membrane component of ABC superfamily [K19227]
  sapC (E2348C_1491): predicted peptide transport permease protein SapC; membrane component of ABC superfamily [K19228]
  sapD (E2348C_1490): predicted ATP-binding protein SapD of peptide transport system [K19229]
  sapF (E2348C_1489): predicted ATP-binding protein SapF of peptide transport system [K19230]
  nikA (E2348C_3717): nickel transporter subunit [K15584]
  nikB (E2348C_3718): transport of nickel, membrane protein NikB; membrane component of ABC superfamily [K15585]
  nikC (E2348C_3719): transport of nickel, membrane protein NikC; membrane component of ABC superfamily [K15586]
  nikD (E2348C_3720): ATP-binding protein of nickel transport system NikD; ATP-binding component of ABC superfamily [K15587; EC 7.2.2.11]
  nikE (E2348C_3721): ATP-binding protein of nickel transport system NikE; ATP-binding component of ABC superfamily [K10824; EC 7.2.2.11]
  gsiB (E2348C_0781): predicted peptide transporter subunit: periplasmic-binding component of ABC superfamily [K13889]
  gsiC (E2348C_0782): predicted peptide transporter subunit: membrane component of ABC superfamily [K13890]
  gsiD (E2348C_0783): predicted peptide transporter subunit: membrane component of ABC superfamily [K13891]
  gsiA (E2348C_0780): fused predicted peptide transport subunits of ABC superfamily: ATP-binding components [K13892]
  yejA (E2348C_2324): predicted oligopeptide transporter subunit [K13893]
  yejB (E2348C_2325): predicted oligopeptide transporter subunit [K13894]
  yejE (E2348C_2326): predicted oligopeptide transporter subunit [K13895]
  yejF (E2348C_2327): fused predicted oligopeptide transporter subunits of ABC superfamilly: ATP-binding components [K13896]
  fepB (E2348C_0494): iron-enterobactin transporter subunit [K23185]
  fepD (E2348C_0492): ferric enterobactin (enterochelin) transport FepD; membrane component of ABC superfamily [K23186]
  fepG (E2348C_0491): ferric enterobactin transport protein FepG; membrane component of ABC superfamily [K23187]
  fepC (E2348C_0490): iron-enterobactin transporter subunit [K23188; EC 7.2.2.17, 7.2.2.-]
  fhuD (E2348C_0159): iron-hydroxamate transporter subunit FhuD [K23227]
  fhuB (E2348C_0160): fused iron-hydroxamate transporter subunits of ABC superfamily: membrane components [K23228]
  fhuC (E2348C_0158): iron-hydroxamate transporter subunit [K10829; EC 7.2.2.16]
  btuF (E2348C_0165): vitamin B12 transporter subunit: periplasmic-binding component of ABC superfamily [K06858]
  btuC (E2348C_1796): vitamin B12 transporter subunit: membrane component of ABC superfamily [K06073]
  btuD (E2348C_1794): vitamin B12 transporter subunit: ATP-binding component of ABC superfamily [K06074; EC 7.6.2.8]
  znuA (E2348C_1982): zinc transporter subunit ZnuA: periplasmic-binding component of ABC superfamily [K09815]
  znuB (E2348C_1984): zinc transporter subunit ZnuB: membrane component of ABC superfamily [K09816]
  znuC (E2348C_1983): zinc transporter subunit ZnuC: ATP-binding component of ABC superfamily [K09817; EC 7.2.2.20]
  E2348C_3177: predicted lipoprotein [K16785]
  E2348C_3178: predicted ABC transporter ATP-binding subunit [K16786; EC 7.-.-.-]
  lolC (E2348C_1208): outer membrane-specific lipoprotein transporter subunit LolC [K09808]
  lolE (E2348C_1210): outer membrane-specific lipoprotein transporter subunit LolE, membrane component of ABC superfamily [K09808]
  lolD (E2348C_1209): outer membrane-specific lipoprotein transporter subunit LolD [K09810; EC 7.6.2.-]
  ccmD (E2348C_2342): cytochrome c biogenesis protein CcmD [K02196]
  ccmC (E2348C_2343): heme exporter protein C; membrane component of ABC superfamily [K02195]
  ccmB (E2348C_2344): heme exporter subunit [K02194]
  ccmA (E2348C_2345): ATP binding protein of heme exporter A; ATP-binding component of ABC superfamily [K02193; EC 7.6.2.5]
  yjgP (E2348C_4585): conserved inner membrane protein [K07091]
  E2348C_3267: predicted permease [K07091]
  yjgQ (E2348C_4586): predicted inner membrane protein [K11720]
  E2348C_3266: predicted permease [K11720]
  lptB (E2348C_3480): predicted transporter subunit: ATP-binding component of ABC superfamily [K06861; EC 7.5.2.5]
  ftsX (E2348C_3702): predicted transporter subunit: membrane component of ABC superfamily [K09811]
  ftsE (E2348C_3703): predicted transporter subunit: ATP-binding component of ABC superfamily FtsE [K09812]
  msbA (E2348C_0907): fused lipid transporter subunits of ABCsuperfamily: membrane component/ATP-binding component [K11085; EC 7.5.2.6]
  mdlA (E2348C_0383): fused predicted multidrug transporter subunits of ABC superfamily: ATP-binding components [K18889]
  mdlB (E2348C_0384): fused predicted multidrug transporter subunits of ABC superfamily: ATP-binding components [K18890]
  cydC (E2348C_0882): fused cysteine transporter subunits of ABCsuperfamily: membrane component/ATP-binding component [K16012]
  cydD (E2348C_0883): fused cysteine transporter subunits of ABCsuperfamily: membrane component/ATP-binding component [K16013]
  macB (E2348C_0876): fused macrolide transporter subunits of ABC superfamily: ATP-binding component/membrane component [K05685; EC 7.6.2.-]
  yojI (E2348C_2356): fused predicted multidrug transporter subunits of ABC superfamily: membrane component/ATP-binding component [K06159]
  yddA (E2348C_1623): fused predicted multidrug transporter subunits of ABC superfamily: membrane component/ATP-binding component [K02471]

Name of this pathway: ABC transporters - Escherichia coli O127:H6 E2348/69 (EPEC)
KEGG pathway ecg02010
Class: Environmental Information Processing > Membrane transport
